One subsystem of iJDZ836 (ModelSEED/ModelSEEDDatabase), a genome-scale metabolic model of Neurospora crassa OR74A: 3 reactions and 3 genes.

1. CYTDEAM-RXN, EC 3.5.4.1
   cytosine + H2O → ammonia + uracil  (cytosol)
   Genes: NCU07413

2. URACIL-PRIBOSYLTRANS-RXN, EC 2.4.2.9
   5-phospho-alpha-D-ribose 1-diphosphate + uracil → diphosphate + uridine-5'-phosphate  (cytosol)
   Genes: NCU06261 or NCU01446

3. CMPKI-RXN, EC 2.7.4.14
   ATP + CMP → ADP + CDP  (cytosol)

Genes: NCU06261, NCU01446, NCU07413

Subsystem: PWY0-163